One subsystem of Path2Models BMID000000141365, a genome-scale metabolic model of Marinomonas posidonica (strain CECT 7376 / NCIMB 14433 / IVIA-Po-181): 6 reactions and 12 genes.
The model assigns no subsystems; reactions are grouped by the KEGG pathway of their KEGG reaction, so a group may be only a fragment of its pathway. Arrows are two-way because the pipeline did not curate directions.

- H2O + citraconate(2-) <-> D-erythro-3-methylmalate(2-) in the intracellular. R03898 (EC 4.2.1.35), encoded by Mar181_1892 or Mar181_1893. KEGG R03898.
- NADH(2-) + CO(2) + 2-oxobutanoate <-> D-erythro-3-methylmalate(2-) + NAD(+) in the intracellular. (2R,3S)-3-methylmalate:NAD+ oxidoreductase (EC 1.1.1.85, 1.1.1.n5), encoded by Mar181_1891. KEGG R00994.
- H2O + citraconate(2-) <-> D-citramalate(2-) in the intracellular. (R)-2-Methylmalate hydro-lyase (EC 4.2.1.35), encoded by Mar181_1892 or Mar181_1893. KEGG R03896.
- H(+) + 2 pyruvate <-> CO(2) + 2-acetyllactate in the intracellular. pyruvate:pyruvate acetaldehydetransferase (decarboxylating) (EC 2.2.1.6, 4.1.3.18), encoded by Mar181_2585 or Mar181_2586 or MetaCyc_GI6N_2672_MONOMER or MetaCyc_GI6N_2258_MONOMER or MetaCyc_GI6N_2673_MONOMER. KEGG R00006, R00226.
- 2 pyruvate <-> 4-hydroxy-4-methyl-2-oxoglutarate(2-) in the intracellular. 4-hydroxy-4-methyl-2-oxoglutarate pyruvate-lyase (pyruvate-forming) (EC 4.1.3.17), encoded by Mar181_0380 or MetaCyc_GI6N_384_MONOMER. KEGG R00008.
- CoA + itaconate(2-) + ATP <-> itaconyl-CoA(5-) + ADP + phosphate in the intracellular. Itaconate:CoA ligase (ADP-forming) (EC 6.2.1.5), encoded by Mar181_1271 or Mar181_1272. KEGG R02404.

Genes: Mar181_1892, Mar181_1893, Mar181_1891, Mar181_2585, Mar181_2586, MetaCyc_GI6N_2672_MONOMER, MetaCyc_GI6N_2258_MONOMER, MetaCyc_GI6N_2673_MONOMER, Mar181_0380, MetaCyc_GI6N_384_MONOMER, Mar181_1271, Mar181_1272

Subsystem: C5-Branched dibasic acid metabolism